Ubiquinone and other terpenoid-quinone biosynthesis - Halomonas sp. A40-4
KEGG pathway hspe00130
Organism: Halomonas sp. A40-4 (Prokaryotes > Bacteria > other Gammaproteobacteria > Halomonas)
The steps and any description are KEGG's general ones. This genome's genes are matched to them by orthology.
Only part of this genome's gene assignments is listed here.
Class: Metabolism > Metabolism of cofactors and vitamins

Ubiquinone (UQ), also called coenzyme Q, and plastoquinone (PQ) are electron carriers in oxidative phosphorylation and photosynthesis, respectively. The quinoid nucleus of ubiquinone is derived from the shikimate pathway; 4-hydroxybenzoate is directly formed from chorismate in bacteria, while it can be formed from either chorismate or tyrosine in yeast. The following biosynthesis of terpenoid moiety involves reactions of prenylation, decarboxylation, and three hydroxylations alternating with three methylations. The order of these reactions are somewhat different between bacteria and yeast. Phylloquinone (vitamin K1), menaquinone (vitamin K2), and tocopherol (vitamin E) are fat-soluble vitamins. Phylloquinone is a compound present in all photosynthetic plants serving as a cofactor for photosystem I-mediated electron transport. Menaquinone is an obligatory component of the electron-transfer pathway in bacteria.

## Ubiquinone biosynthesis, prokaryotes, chorismate (+ polyprenyl-PP) => ubiquinol (module M00117, complete in this genome)
1) Chorismate <=> 4-Hydroxybenzoate. Reaction R01302.
2) 4-Hydroxybenzoate + all-trans-Polyprenyl diphosphate => 4-Hydroxy-3-polyprenylbenzoate. all-trans-Polyprenyl diphosphate + 4-Hydroxybenzoate <=> 4-Hydroxy-3-polyprenylbenzoate + Diphosphate (R05000, EC 2.5.1.39). Catalysed by 4-hydroxybenzoate polyprenyltransferase: ubiA (IT895_18600).
3) 4-Hydroxy-3-polyprenylbenzoate => 2-Polyprenylphenol. 2-Polyprenylphenol + CO2 <=> 4-Hydroxy-3-polyprenylbenzoate (R04985, EC 4.1.1.98). Catalysed by 4-hydroxy-3-polyprenylbenzoate decarboxylase: ubiD (IT895_02605).
4) 2-Polyprenylphenol => 2-Polyprenyl-6-hydroxyphenol. Reaction R08768.
5) 2-Polyprenyl-6-hydroxyphenol => 2-Polyprenyl-6-methoxyphenol. 2-Polyprenyl-6-hydroxyphenol + S-Adenosyl-L-methionine <=> 2-Polyprenyl-6-methoxyphenol + S-Adenosyl-L-homocysteine (R08769, EC 2.1.1.222). Catalysed by 2-polyprenyl-6-hydroxyphenyl methylase / 3-demethylubiquinone-9 3-methyltransferase: ubiG (IT895_09200).
6) 2-Polyprenyl-6-methoxyphenol => 2-Methoxy-6-all-trans-polyprenyl-1,4-benzoquinol. 2-Polyprenyl-6-methoxyphenol + Oxygen <=> 2-Methoxy-6-all-trans-polyprenyl-1,4-benzoquinol + H2O (R12658, EC 1.14.13.-). Catalysed by 2-octaprenyl-6-methoxyphenol hydroxylase: ubiH (IT895_00175).
7) 2-Methoxy-6-all-trans-polyprenyl-1,4-benzoquinol => 5-Methoxy-2-methyl-3-(all-trans-polyprenyl)benzene-1,4-diol. S-Adenosyl-L-methionine + 2-Methoxy-6-all-trans-polyprenyl-1,4-benzoquinol <=> S-Adenosyl-L-homocysteine + 5-Methoxy-2-methyl-3-(all-trans-polyprenyl)benzene-1,4-diol (R09737, EC 2.1.1.201). Catalysed by demethylmenaquinone methyltransferase / 2-methoxy-6-polyprenyl-1,4-benzoquinol methylase: ubiE (IT895_15440).
8) 5-Methoxy-2-methyl-3-(all-trans-polyprenyl)benzene-1,4-diol => 3-Demethylubiquinol. Reaction R12067.
9) 3-Demethylubiquinol => Ubiquinol. S-Adenosyl-L-methionine + 3-Demethylubiquinol <=> S-Adenosyl-L-homocysteine + Ubiquinol (R12657, EC 2.1.1.64). Catalysed by 2-polyprenyl-6-hydroxyphenyl methylase / 3-demethylubiquinone-9 3-methyltransferase: ubiG.

## Further reactions
Demethylmenaquinol => Menaquinol. Demethylmenaquinol + S-Adenosyl-L-methionine <=> Menaquinol + S-Adenosyl-L-homocysteine (R09736, EC 2.1.1.163). Catalysed by demethylmenaquinone methyltransferase / 2-methoxy-6-polyprenyl-1,4-benzoquinol methylase: ubiE.
Phylloquinone => Phylloquinol. Phylloquinone + NADH + H+ <=> Phylloquinol + NAD+ (R03816, EC 1.6.5.2). Catalysed by NAD(P)H dehydrogenase (quinone): wrbA (IT895_04975), wrbA (IT895_09055).
Menaquinone => Menaquinol. Menaquinone + H+ + NADH <=> Menaquinol + NAD+ (R02964, EC 1.6.5.2). Catalysed by NAD(P)H dehydrogenase (quinone): wrbA.
2-Polyprenyl-6-methoxyphenol + Oxygen <=> 2-Polyprenyl-6-methoxy-1,4-benzoquinone + H2O (R08773, EC 1.14.13.-). Catalysed by 2-octaprenyl-6-methoxyphenol hydroxylase: ubiH.
2-Polyprenyl-6-methoxy-1,4-benzoquinone + S-Adenosyl-L-methionine <=> 2-Polyprenyl-3-methyl-6-methoxy-1,4-benzoquinone + S-Adenosyl-L-homocysteine (R08774). Catalysed by demethylmenaquinone methyltransferase / 2-methoxy-6-polyprenyl-1,4-benzoquinol methylase: ubiE.

## Modules complete in this genome
Ubiquinone biosynthesis, prokaryotes, chorismate (+ polyprenyl-PP) => ubiquinol (M00117)
